A KEGG organism pathway
Organism: Klebsiella pneumoniae subsp. pneumoniae KPNIH31 (Prokaryotes > Bacteria > Enterobacteria > Klebsiella)
Genes are placed on KEGG's reference pathway by orthology. The organism may not use every step.

Reactions:
  L-Tyrosine => L-Tyrosyl-tRNA(Tyr). ATP + L-Tyrosine + tRNA(Tyr) <=> AMP + Diphosphate + L-Tyrosyl-tRNA(Tyr) (R02918, EC 6.1.1.1). Catalysed by tyrosyl-tRNA synthetase: KPNIH31_14080.
  L-Alanine => L-Alanyl-tRNA. ATP + L-Alanine + tRNA(Ala) <=> AMP + Diphosphate + L-Alanyl-tRNA (R03038, EC 6.1.1.7). Catalysed by alanyl-tRNA synthetase: KPNIH31_19835.
  L-Arginine => L-Arginyl-tRNA(Arg). ATP + L-Arginine + tRNA(Arg) <=> AMP + Diphosphate + L-Arginyl-tRNA(Arg) (R03646, EC 6.1.1.19). Catalysed by arginyl-tRNA synthetase: KPNIH31_16360.
  L-Asparagine => L-Asparaginyl-tRNA(Asn). ATP + L-Asparagine + tRNA(Asn) <=> AMP + Diphosphate + L-Asparaginyl-tRNA(Asn) (R03648, EC 6.1.1.22). Catalysed by asparaginyl-tRNA synthetase: KPNIH31_09095.
  L-Cysteine => L-Cysteinyl-tRNA(Cys). ATP + L-Cysteine + tRNA(Cys) <=> AMP + Diphosphate + L-Cysteinyl-tRNA(Cys) (R03650, EC 6.1.1.16). Catalysed by cysteinyl-tRNA synthetase: cysS (KPNIH31_06565).
  L-Glutamine => Glutaminyl-tRNA. ATP + L-Glutamine + tRNA(Gln) <=> AMP + Diphosphate + Glutaminyl-tRNA (R03652, EC 6.1.1.18). Catalysed by glutaminyl-tRNA synthetase: KPNIH31_07770.
  Glycine => Glycyl-tRNA(Gly). ATP + Glycine + tRNA(Gly) <=> AMP + Diphosphate + Glycyl-tRNA(Gly) (R03654, EC 6.1.1.14). Catalysed by glycyl-tRNA synthetase alpha chain: KPNIH31_24675; glycyl-tRNA synthetase beta chain: KPNIH31_24670.
  L-Histidine => L-Histidyl-tRNA(His). ATP + L-Histidine + tRNA(His) <=> AMP + Diphosphate + L-Histidyl-tRNA(His) (R03655, EC 6.1.1.21). Catalysed by histidyl-tRNA synthetase: hisS (KPNIH31_18985).
  L-Isoleucine => L-Isoleucyl-tRNA(Ile). ATP + L-Isoleucine + tRNA(Ile) <=> AMP + Diphosphate + L-Isoleucyl-tRNA(Ile) (R03656, EC 6.1.1.5). Catalysed by isoleucyl-tRNA synthetase: ileS (KPNIH31_04135).
  L-Leucine => L-Leucyl-tRNA. ATP + L-Leucine + tRNA(Leu) <=> AMP + Diphosphate + L-Leucyl-tRNA (R03657, EC 6.1.1.4). Catalysed by leucyl-tRNA synthetase: leuS (KPNIH31_07630).
  L-Lysine => L-Lysyl-tRNA. ATP + L-Lysine + tRNA(Lys) <=> AMP + Diphosphate + L-Lysyl-tRNA (R03658, EC 6.1.1.6). Catalysed by lysyl-tRNA synthetase, class II: lysS (KPNIH31_06675), lysS (KPNIH31_21340).
  L-Methionine => L-Methionyl-tRNA. ATP + L-Methionine + tRNA(Met) <=> AMP + Diphosphate + L-Methionyl-tRNA (R03659, EC 6.1.1.10). Catalysed by methionyl-tRNA synthetase: metG (KPNIH31_17240).
  L-Methionyl-tRNA + 10-Formyltetrahydrofolate <=> Tetrahydrofolate + N-Formylmethionyl-tRNA (R03940, EC 2.1.2.9). Catalysed by methionyl-tRNA formyltransferase: fmt (KPNIH31_23450).
  L-Phenylalanine => L-Phenylalanyl-tRNA(Phe). ATP + L-Phenylalanine + tRNA(Phe) <=> AMP + Diphosphate + L-Phenylalanyl-tRNA(Phe) (R03660, EC 6.1.1.20). Catalysed by phenylalanyl-tRNA synthetase alpha chain: KPNIH31_14965; phenylalanyl-tRNA synthetase beta chain: pheT (KPNIH31_14960).
  L-Proline => L-Prolyl-tRNA(Pro). ATP + L-Proline + tRNA(Pro) <=> AMP + Diphosphate + L-Prolyl-tRNA(Pro) (R03661, EC 6.1.1.15). Catalysed by prolyl-tRNA synthetase: KPNIH31_03110.
  L-Serine => L-Seryl-tRNA(Ser). ATP + L-Serine + tRNA(Ser) <=> AMP + Diphosphate + L-Seryl-tRNA(Ser) (R03662, EC 6.1.1.11). Catalysed by seryl-tRNA synthetase: KPNIH31_08930.
  L-Threonine => L-Threonyl-tRNA(Thr). ATP + L-Threonine + tRNA(Thr) <=> AMP + Diphosphate + L-Threonyl-tRNA(Thr) (R03663, EC 6.1.1.3). Catalysed by threonyl-tRNA synthetase: thrS (KPNIH31_14985).
  L-Tryptophan => L-Tryptophanyl-tRNA(Trp). ATP + L-Tryptophan + tRNA(Trp) <=> AMP + Diphosphate + L-Tryptophanyl-tRNA(Trp) (R03664, EC 6.1.1.2). Catalysed by tryptophanyl-tRNA synthetase: KPNIH31_04865, KPNIH31_23795.
  L-Valine => L-Valyl-tRNA(Val). ATP + L-Valine + tRNA(Val) <=> AMP + Diphosphate + L-Valyl-tRNA(Val) (R03665, EC 6.1.1.9). Catalysed by valyl-tRNA synthetase: KPNIH31_05305.
  L-Aspartate => L-Aspartyl-tRNA(Asp). tRNA(Asp) + L-Aspartate + ATP <=> L-Aspartyl-tRNA(Asp) + Diphosphate + AMP (R05577, EC 6.1.1.12). Catalysed by aspartyl-tRNA synthetase: KPNIH31_16320.
  L-Glutamate => L-Glutamyl-tRNA(Glu). tRNA(Glu) + L-Glutamate + ATP <=> L-Glutamyl-tRNA(Glu) + Diphosphate + AMP (R05578, EC 6.1.1.17). Catalysed by glutamyl-tRNA synthetase: gltX (KPNIH31_18500).
  L-Serine => L-Seryl-tRNA(Sec). ATP + L-Serine + tRNA(Sec) <=> AMP + Diphosphate + L-Seryl-tRNA(Sec) (R08218, EC 6.1.1.11). Catalysed by seryl-tRNA synthetase: KPNIH31_08930.
  L-Seryl-tRNA(Sec) => L-Selenocysteinyl-tRNA(Sec). L-Seryl-tRNA(Sec) + Selenophosphoric acid <=> L-Selenocysteinyl-tRNA(Sec) + Orthophosphate (R08219, EC 2.9.1.1). Catalysed by L-seryl-tRNA(Ser) seleniumtransferase: KPNIH31_05435, KPNIH31_24755.

Other genes on the map:
  KPNIH31_00580: tRNA-Ala [K14218]
  KPNIH31_01040: tRNA-Ala [K14218]
  KPNIH31_03065: tRNA-Ala [K14218]
  KPNIH31_18475: tRNA-Ala [K14218]
  KPNIH31_18480: tRNA-Ala [K14218]
  KPNIH31_18485: tRNA-Ala [K14218]
  KPNIH31_00775: tRNA-Arg [K14219]
  KPNIH31_06580: tRNA-Arg [K14219]
  KPNIH31_18135: tRNA-Arg [K14219]
  KPNIH31_19800: tRNA-Arg [K14219]
  KPNIH31_19810: tRNA-Arg [K14219]
  KPNIH31_19815: tRNA-Arg [K14219]
  KPNIH31_19820: tRNA-Arg [K14219]
  KPNIH31_16600: tRNA-Asn [K14220]
  KPNIH31_16630: tRNA-Asn [K14220]
  KPNIH31_16670: tRNA-Asn [K14220]
  KPNIH31_16685: tRNA-Asn [K14220]
  KPNIH31_00595: tRNA-Asp [K14221]
  KPNIH31_02995: tRNA-Asp [K14221]
  KPNIH31_03050: tRNA-Asp [K14221]
  KPNIH31_16470: tRNA-Cys [K14222]
  KPNIH31_07705: tRNA-Gln [K14223]
  KPNIH31_07710: tRNA-Gln [K14223]
  KPNIH31_07720: tRNA-Gln [K14223]
  KPNIH31_07725: tRNA-Gln [K14223]
  KPNIH31_00080: tRNA-Glu [K14224]
  KPNIH31_01265: tRNA-Glu [K14224]
  KPNIH31_04905: tRNA-Glu [K14224]
  KPNIH31_19340: tRNA-Glu [K14224]
  KPNIH31_01080: tRNA-Gly [K14225]
  KPNIH31_02255: tRNA-Gly [K14225]
  KPNIH31_02260: tRNA-Gly [K14225]
  KPNIH31_02265: tRNA-Gly [K14225]
  KPNIH31_16475: tRNA-Gly [K14225]
  KPNIH31_21320: tRNA-Gly [K14225]
  KPNIH31_00780: tRNA-His [K14226]
  KPNIH31_00575: tRNA-Ile [K14227]
  KPNIH31_01035: tRNA-Ile [K14227]
  KPNIH31_03070: tRNA-Ile [K14227]
  KPNIH31_00785: tRNA-Leu [K14228]
  KPNIH31_04395: tRNA-Leu [K14228]
  KPNIH31_04400: tRNA-Leu [K14228]
  KPNIH31_04405: tRNA-Leu [K14228]
  KPNIH31_05180: tRNA-Leu [K14228]
  KPNIH31_07730: tRNA-Leu [K14228]
  KPNIH31_16465: tRNA-Leu [K14228]
  KPNIH31_22905: tRNA-Leu [K14228]
  KPNIH31_08020: tRNA-Lys [K14229]
  KPNIH31_08030: tRNA-Lys [K14229]
  KPNIH31_08040: tRNA-Lys [K14229]
  KPNIH31_18520: tRNA-Lys [K14229]
  KPNIH31_07715: tRNA-Met [K14230]
  KPNIH31_07735: tRNA-Met [K14230]
  KPNIH31_20605: tRNA-Met [K14230]
  KPNIH31_20610: tRNA-Met [K14230]
  KPNIH31_20615: tRNA-Met [K14230]
  KPNIH31_22125: tRNA-Met [K14230]
  KPNIH31_22875: tRNA-Met [K14230]
  KPNIH31_02045: tRNA-Phe [K14231]
  KPNIH31_21760: tRNA-Phe [K14231]
  KPNIH31_00790: tRNA-Pro [K14232]
  KPNIH31_17580: tRNA-Pro [K14232]
  KPNIH31_24565: tRNA-Pro [K14232]
  KPNIH31_09305: tRNA-Ser [K14233]
  KPNIH31_09525: tRNA-Ser [K14233]
  KPNIH31_09555: tRNA-Ser [K14233]
  KPNIH31_16590: tRNA-Ser [K14233]
  KPNIH31_19825: tRNA-Ser [K14233]
  KPNIH31_01070: tRNA-Thr [K14234]
  KPNIH31_01085: tRNA-Thr [K14234]
  KPNIH31_02650: tRNA-Thr [K14234]
  KPNIH31_23390: tRNA-Thr [K14234]
  KPNIH31_00600: tRNA-Trp [K14235]
  KPNIH31_01075: tRNA-Tyr [K14236]
  KPNIH31_15470: tRNA-Tyr [K14236]
  KPNIH31_15475: tRNA-Tyr [K14236]
  KPNIH31_08025: tRNA-Val [K14237]
  KPNIH31_08035: tRNA-Val [K14237]
  KPNIH31_14235: tRNA-Val [K14237]
  KPNIH31_14240: tRNA-Val [K14237]
  KPNIH31_14245: tRNA-Val [K14237]
  KPNIH31_18505: tRNA-Val [K14237]
  KPNIH31_18510: tRNA-Val [K14237]
  KPNIH31_18515: tRNA-Val [K14237]
  KPNIH31_25180: tRNA-Sec [K14238]

This pathway is Aminoacyl-tRNA biosynthesis - Klebsiella pneumoniae subsp. pneumoniae KPNIH31.
KEGG pathway kpy00970
Class: Genetic Information Processing > Translation
